Methionine Metabolism in an organism or community that the file does not name
Subsystem of SRR9206146.asm1 (Gibbons-Lab/2021_microbiome_course_data), a genome-scale metabolic model of an organism or community that the file does not name. It holds 26 reactions and 19 genes.
The model file names no subsystems; reactions are grouped by the subsystem or pathway that their identifiers have in BiGG, VMH, KEGG or MetaCyc, so a group may be only a fragment of its pathway.

1. Acireductone dioxygenase (ARD_1), EC 1.13.11.54
   1,2-Dihydroxy-5-(methylthio)pent-1-en-3-one + O2 => 4-Methylthio-2-oxobutanoate + Formate + H+  (cytosol)
   Rhea 24504, 24505; KEGG R07364; MetaNetX MNXR95227

2. Methionine transaminase (ARAT), EC 2.6.1.5, 2.6.1.57
   4-Methylthio-2-oxobutanoate + L-Glutamate <=> 2-Oxoglutarate + H+ + L-Methionine  (cytosol)
   Genes: k141_199_85 or k141_457_2
   Rhea 25796, 25797; KEGG R07396; MetaNetX MNXR95923

3. Methionine adenosyltransferase (METAT), EC 2.5.1.6
   ATP + H2O + L-Methionine => S-Adenosyl-L-methionine + Phosphate + Diphosphate  (cytosol)
   Genes: k141_337_15
   Rhea 21080, 21081; KEGG R00177; MetaNetX MNXR101407

4. Homocysteine S-methyltransferase (HCYSMT), EC 2.1.1.10
   S-Adenosyl-L-methionine + L-Homocysteine => S-Adenosyl-L-homocysteine + H+ + L-Methionine  (cytosol)
   Genes: k141_194_4 or k141_305_19
   Rhea 21820, 21821; KEGG R00650; MetaNetX MNXR100577

5. S-adenosylhomocysteine nucleosidase (AHCYSNS), EC 3.2.2.9
   S-Adenosyl-L-homocysteine + H2O => Adenine + S-Ribosyl-L-homocysteine  (cytosol)
   Genes: k141_305_13
   Rhea 17805, 17806; KEGG R00194; MetaNetX MNXR95625

6. Adenosylhomocysteinase (AHCi), EC 3.3.1.1
   S-Adenosyl-L-homocysteine + H2O <=> Adenosine + L-Homocysteine  (cytosol)
   Genes: k141_171_2
   Rhea 21708, 21709; KEGG R00192; MetaNetX MNXR95492

7. Cystathionine beta synthase (CYSTS), EC 4.2.1.22
   L-Homocysteine + L-Serine => L-Cystathionine + H2O  (cytosol)
   Genes: k141_134_49 or k141_71_7
   Rhea 10112, 10113; KEGG R01290; MetaNetX MNXR97019

8. Cystathionine g lyase (CYSTGL), EC 4.4.1.1
   L-Cystathionine + H2O => 2-Oxobutanoate + L-Cysteine + Ammonium  (cytosol)
   Genes: k141_202_19 or k141_335_38
   Rhea 14005, 14006; KEGG R01001; MetaNetX MNXR97012

9. Metb1 (rev) (METB1), EC 2.5.1.48
   O Acetyl L homoserine + L-Cysteine <=> Acetate + L-Cystathionine + H+  (cytosol)
   Genes: k141_202_19
   Rhea 30931, 30932; KEGG R03217; MetaNetX MNXR95637

10. HCYSS2
   Acetate + H+ + L-Homocysteine + Sulfite + Oxidized thioredoxin => O Acetyl L homoserine + Reduced thioredoxin + Thiosulfate  (cytosol)
   Genes: k141_202_19

11. O acetylhomoserine  thiol  lyase (AHSERL), EC 2.5.1.49
   O Acetyl L homoserine + Methanethiol => Acetate + H+ + L-Methionine  (cytosol)
   Genes: k141_202_19 or (k141_134_49 and k141_335_38)
   Rhea 10048, 10049; KEGG R00651; MetaNetX MNXR95634

12. Methionine g lyase (METGL), EC 4.4.1.11
   H2O + L-Methionine => 2-Oxobutanoate + Methanethiol + Ammonium  (cytosol)
   Genes: k141_202_19
   Rhea 23800, 23801; KEGG R00654; MetaNetX MNXR101474

13. Methionine oxidation (spontaneous) (METOX1s)
   Hydrogen peroxide + L-Methionine => H2O + L-Methionine Sulfoxide  (cytosol)
   Genes: none (spontaneous)
   MetaNetX MNXR101479

14. L-methionine-S-oxide reductase (METSOXR1), EC 1.8.4.13, 1.8.4.14
   L-Methionine Sulfoxide + Reduced thioredoxin => H2O + L-Methionine + Oxidized thioredoxin  (cytosol)
   Genes: k141_190_52 or k141_54_28 or (k141_109_2 and k141_134_7) or (k141_109_2 and k141_190_52) or (k141_134_7 and k141_54_28) or (k141_190_52 and k141_54_28)
   KEGG R02025; MetaNetX MNXR101484

15. Methionine oxidation 2 (spontaneous) (METOX2s)
   Hydrogen peroxide + L-Methionine => H2O + L-methionine-R-sulfoxide  (cytosol)
   Genes: none (spontaneous)
   MetaNetX MNXR138590

16. L-methionine-R-sulfoxide reductase (METSOXR2), EC 1.8.4.14
   L-methionine-R-sulfoxide + Reduced thioredoxin => H2O + L-Methionine + Oxidized thioredoxin  (cytosol)
   Genes: k141_190_52 or k141_54_28 or (k141_109_2 and k141_134_7) or (k141_109_2 and k141_190_52) or (k141_134_7 and k141_54_28) or (k141_190_52 and k141_54_28)
   KEGG R07608; MetaNetX MNXR138594

17. MS_1
   L-Homocysteine + 5 Methyltetrahydropteroyltri L glutamate C25H36N8O12 <=> Tetrahydropteroyltri L glutamate C24H34N8O12 + L-Methionine  (cytosol)
   Genes: k141_372_70

18. O acetylhomoserine  thiol  lyase (AHSERL2), EC 2.5.1.49
   O Acetyl L homoserine + Hydrogen sulfide => Acetate + H+ + L-Homocysteine  (cytosol)
   Genes: k141_202_19 or k141_335_38
   Rhea 27822, 27823; KEGG R01287; MetaNetX MNXR95631

19. Methionine synthase (METS), EC 2.1.1.13
   5-Methyltetrahydrofolate + L-Homocysteine => H+ + L-Methionine + 5,6,7,8-Tetrahydrofolate  (cytosol)
   Genes: k141_194_4
   Rhea 11172, 11173; KEGG R00946; MetaNetX MNXR101481

20. O succinylhomoserine lyase  H2S (SHSL2), EC 2.5.1.-, 2.5.1.48
   Hydrogen sulfide + O-Succinyl-L-homoserine <=> L-Homocysteine + Succinate + H+  (cytosol)
   Genes: k141_202_19 or k141_335_38
   Rhea 27826, 27827; KEGG R01288; MetaNetX MNXR104382

21. O-succinylhomoserine lyase (H2S) (SHSL2r), EC 2.5.1.-, 2.5.1.48
   Hydrogen sulfide + O-Succinyl-L-homoserine <=> H+ + L-Homocysteine + Succinate  (cytosol)
   Genes: k141_202_19
   Rhea 27826, 27827; KEGG R01288; MetaNetX MNXR104382

22. Cystathionine b-lyase (CYSTL), EC 4.4.1.8
   L-Cystathionine + H2O => L-Homocysteine + Ammonium + Pyruvate  (cytosol)
   Genes: k141_202_19 or k141_418_12 or k141_423_23
   Rhea 13965, 13966; KEGG R01286; MetaNetX MNXR96469

23. O-succinylhomoserine lyase (L-cysteine) (SHSL1), EC 2.5.1.48
   L-Cysteine + O-Succinyl-L-homoserine => L-Cystathionine + H+ + Succinate  (cytosol)
   Genes: k141_202_19 or k141_335_38
   Rhea 20397, 20398; KEGG R03260; MetaNetX MNXR104380

24. Homoserine O trans acetylase (HSERTA), EC 2.3.1.31
   Acetyl-CoA + L-Homoserine => O Acetyl L homoserine + CoA  (cytosol)
   Genes: k141_202_19 or k141_457_4
   Rhea 13701, 13702; KEGG R01776; MetaNetX MNXR100736

25. Homoserine O-succinyltransferase (HSST), EC 2.3.1.46
   L-Homoserine + Succinyl-CoA => CoA + O-Succinyl-L-homoserine  (cytosol)
   Genes: k141_457_4
   Rhea 22008, 22009; KEGG R01777; MetaNetX MNXR100741

26. O succinylhomoserine lyase  elimination   reversible (SHSL4r), EC 2.5.1.48, 4.2.99.9
   H2O + O-Succinyl-L-homoserine => 2-Oxobutanoate + H+ + Ammonium + Succinate  (cytosol)
   Genes: k141_202_19 or k141_335_38
   KEGG R00999; MetaNetX MNXR104384

Genes: k141_305_13, k141_171_2, k141_202_19, k141_134_49, k141_335_38, k141_199_85, k141_457_2, k141_418_12, k141_423_23, k141_71_7, k141_194_4, k141_305_19, k141_457_4, k141_337_15, k141_190_52, k141_54_28, k141_109_2, k141_134_7, k141_372_70